A KEGG organism pathway
Organism: Brachyspira pilosicoli P43/6/78 (Prokaryotes > Bacteria > Spirochaetota > Brachyspira)
Projected from a reference pathway through KEGG orthologs, so not all of it need apply to this organism.
Only part of this genome's gene assignments is listed here.

Reactions:
trans,trans-Farnesyl diphosphate => Presqualene diphosphate. 2 trans,trans-Farnesyl diphosphate <=> Diphosphate + Presqualene diphosphate (R00702, EC 2.5.1.21). Catalysed by farnesyl-diphosphate farnesyltransferase: BPP43_06085.
Presqualene diphosphate => Squalene. Presqualene diphosphate + NADPH + H+ <=> Diphosphate + Squalene + NADP+ (R02872, EC 2.5.1.21). Catalysed by farnesyl-diphosphate farnesyltransferase: BPP43_06085.

The pathway described above: Steroid biosynthesis - Brachyspira pilosicoli P43/6/78
KEGG pathway bpip00100
Class: Metabolism > Lipid metabolism
